# 2-Oxocarboxylic acid metabolism - Pantherophis guttatus (corn snake)
KEGG pathway pgut01210
Organism: Pantherophis guttatus (corn snake) (Eukaryotes > Animals > Reptiles > Squamata)
Projected from a reference pathway through KEGG orthologs, so not all of it need apply to this organism.
Class: Pathway map

[Citrate cycle, first carbon oxidation, oxaloacetate => 2-oxoglutarate (module M00010, complete in this genome)]
1. Oxaloacetate + Acetyl-CoA => Citrate. Citrate + CoA <=> Acetyl-CoA + H2O + Oxaloacetate (R00351, EC 2.3.3.1). Catalysed by citrate synthase: CS (117662762).
2. Citrate => Isocitrate. Citrate <=> cis-Aconitate + H2O (R01325, EC 4.2.1.3). Catalysed by aconitate hydratase: ACO2 (117655828), ACO1 (117661562). Then: Isocitrate <=> cis-Aconitate + H2O (R01900, EC 4.2.1.3). Catalysed by aconitate hydratase: ACO2, ACO1. Alternatively: Citrate <=> Isocitrate (R01324, EC 4.2.1.3). Catalysed by aconitate hydratase: ACO2, ACO1.
3. Isocitrate => 2-Oxoglutarate. Isocitrate + NADP+ <=> Oxalosuccinate + NADPH + H+ (R01899, EC 1.1.1.42). Catalysed by isocitrate dehydrogenase: IDH1 (117674092), IDH2 (117676215). Then: Oxalosuccinate <=> 2-Oxoglutarate + CO2 (R00268, EC 1.1.1.42). Catalysed by isocitrate dehydrogenase: IDH1, IDH2. Alternatively: Isocitrate + NADP+ <=> 2-Oxoglutarate + CO2 + NADPH + H+ (R00267, EC 1.1.1.42). Catalysed by isocitrate dehydrogenase: IDH1, IDH2. Alternatively: Isocitrate + NAD+ <=> 2-Oxoglutarate + CO2 + NADH + H+ (R00709, EC 1.1.1.41). Catalysed by isocitrate dehydrogenase (NAD+): IDH3A (117661002), IDH3B (117670718), IDH3G (117675481).

[Further reactions]
3-Methyl-2-oxobutanoic acid <=> L-Valine. L-Valine + 2-Oxoglutarate <=> 3-Methyl-2-oxobutanoic acid + L-Glutamate (R01214, EC 2.6.1.42). Catalysed by branched-chain amino acid aminotransferase: BCAT2 (117669103), BCAT1 (117680100).
(S)-3-Methyl-2-oxopentanoic acid <=> L-Isoleucine. L-Isoleucine + 2-Oxoglutarate <=> (S)-3-Methyl-2-oxopentanoic acid + L-Glutamate (R02199, EC 2.6.1.42). Catalysed by branched-chain amino acid aminotransferase: BCAT2, BCAT1.
N-Acetylornithine => L-Ornithine. N-Acetylornithine + H2O <=> Acetate + L-Ornithine (R00669, EC 3.5.1.14). Catalysed by aminoacylase: ACY1 (117678529).
2-Oxoglutarate <=> L-Glutamate. L-Alanine + 2-Oxoglutarate <=> Pyruvate + L-Glutamate (R00258, EC 2.6.1.2). Catalysed by alanine transaminase: GPT (117666946), GPT2 (117670917).
Links 2-Oxoglutarate + L-Phenylalanine and L-Glutamate + Phenylpyruvate. L-Phenylalanine + 2-Oxoglutarate <=> Phenylpyruvate + L-Glutamate (R00694, EC 2.6.1.1). Catalysed by aspartate aminotransferase, cytoplasmic: GOT1L1 (117676958), GOT1 (117678579); aspartate aminotransferase, mitochondrial: GOT2 (117670458).
Links 2-Oxoglutarate + L-Tyrosine and L-Glutamate + 3-(4-Hydroxyphenyl)pyruvate. L-Tyrosine + 2-Oxoglutarate <=> 3-(4-Hydroxyphenyl)pyruvate + L-Glutamate (R00734, EC 2.6.1.1). Catalysed by aspartate aminotransferase, cytoplasmic: GOT1L1, GOT1; aspartate aminotransferase, mitochondrial: GOT2.
2-Oxoglutarate => Succinyl-CoA. 2-Oxoglutarate + CoA + NAD+ <=> Succinyl-CoA + CO2 + NADH + H+ (R08549, EC 1.2.1.105). Catalysed by 2-oxoglutarate dehydrogenase E1 component: OGDHL (117675785), OGDH (117677039); 2-oxoglutarate dehydrogenase E2 component (dihydrolipoamide succinyltransferase): DLST (117665827).
2-Oxoadipate => Glutaryl-CoA. 2-Oxoadipate + CoA + NAD+ <=> Glutaryl-CoA + CO2 + NADH + H+ (R01933, EC 1.2.1.-). Catalysed by 2-oxoglutarate dehydrogenase E2 component (dihydrolipoamide succinyltransferase): DLST; 2-oxoadipate dehydrogenase E1 component: DHTKD1 (117668317).
Pyruvate => Acetyl-CoA. Pyruvate + CoA + NAD+ <=> Acetyl-CoA + CO2 + NADH + H+ (R00209, EC 1.2.1.104). Catalysed by pyruvate dehydrogenase E1 component subunit beta: PDHB (117660658); pyruvate dehydrogenase E2 component (dihydrolipoyllysine-residue acetyltransferase): DLAT (117670242).
3-Methyl-2-oxobutanoic acid => 2-Methylpropanoyl-CoA. 3-Methyl-2-oxobutanoic acid + CoA + NAD+ <=> 2-Methylpropanoyl-CoA + CO2 + NADH + H+ (R01210, EC 1.2.1.25). Catalysed by 2-oxoisovalerate dehydrogenase E1 component subunit alpha: BCKDHA (117677696); 2-oxoisovalerate dehydrogenase E1 component subunit beta: BCKDHB (117674060); 2-oxoisovalerate dehydrogenase E2 component (dihydrolipoyl transacylase): DBT (117677256).
2-Oxobutanoate <=> (S)-2-Aminobutanoate. (S)-2-Aminobutanoate + 2-Oxoglutarate <=> 2-Oxobutanoate + L-Glutamate (R10991, EC 2.6.1.42). Catalysed by branched-chain amino acid aminotransferase: BCAT2, BCAT1.
2-Oxobutanoate <=> (S)-2-Aminobutanoate. L-Alanine + 2-Oxobutanoate <=> Pyruvate + (S)-2-Aminobutanoate (R10992, EC 2.6.1.44). Catalysed by alanine-glyoxylate transaminase / (R)-3-amino-2-methylpropionate-pyruvate transaminase: AGXT2 (117679997).
(S)-3-Methyl-2-oxopentanoic acid => (S)-2-Methylbutanoyl-CoA. (S)-3-Methyl-2-oxopentanoic acid + CoA + NAD+ <=> (S)-2-Methylbutanoyl-CoA + CO2 + NADH + H+ (R03171, EC 1.2.1.25). Catalysed by 2-oxoisovalerate dehydrogenase E1 component subunit alpha: BCKDHA; 2-oxoisovalerate dehydrogenase E1 component subunit beta: BCKDHB; 2-oxoisovalerate dehydrogenase E2 component (dihydrolipoyl transacylase): DBT.
Oxaloacetate <=> L-Aspartate. L-Aspartate + 2-Oxoglutarate <=> Oxaloacetate + L-Glutamate (R00355, EC 2.6.1.1). Catalysed by aspartate aminotransferase, cytoplasmic: GOT1L1, GOT1; aspartate aminotransferase, mitochondrial: GOT2.
4-Methyl-2-oxopentanoate <=> L-Leucine. L-Leucine + 2-Oxoglutarate <=> 4-Methyl-2-oxopentanoate + L-Glutamate (R01090, EC 2.6.1.42). Catalysed by branched-chain amino acid aminotransferase: BCAT2, BCAT1.
4-Methyl-2-oxopentanoate => 3-Methylbutanoyl-CoA. 4-Methyl-2-oxopentanoate + CoA + NAD+ <=> 3-Methylbutanoyl-CoA + CO2 + NADH + H+ (R01651, EC 1.2.1.25). Catalysed by 2-oxoisovalerate dehydrogenase E1 component subunit alpha: BCKDHA; 2-oxoisovalerate dehydrogenase E1 component subunit beta: BCKDHB; 2-oxoisovalerate dehydrogenase E2 component (dihydrolipoyl transacylase): DBT.
L-Alanine <=> Pyruvate. L-Alanine + Glyoxylate <=> Pyruvate + Glycine (R00369, EC 2.6.1.44). Catalysed by alanine-glyoxylate transaminase / (R)-3-amino-2-methylpropionate-pyruvate transaminase: AGXT2; alanine-glyoxylate transaminase / serine-glyoxylate transaminase / serine-pyruvate transaminase: AGXT (117678511).
Links 2-Oxo-5-methylthiopentanoic acid and Homomethionine. 2-Oxo-5-methylthiopentanoic acid + L-Amino acid <=> Homomethionine + 2-Oxo acid (R08622, EC 2.6.1.-). Catalysed by branched-chain amino acid aminotransferase: BCAT2, BCAT1.
Links 2-Oxo-6-methylthiohexanoic acid and Dihomomethionine. 2-Oxo-6-methylthiohexanoic acid + L-Amino acid <=> Dihomomethionine + 2-Oxo acid (R08626, EC 2.6.1.-). Catalysed by branched-chain amino acid aminotransferase: BCAT2, BCAT1.

[Modules complete in this genome]
Citrate cycle, first carbon oxidation, oxaloacetate => 2-oxoglutarate (M00010)
